One subsystem of Microcystis_aeruginosa_SPC_777_net_KBase_model (jackmeersman/ComputationalBiologyResearch), a genome-scale metabolic model of Microcystis aeruginosa: 5 reactions and 2 genes.
The model file names no subsystems; reactions are grouped by the subsystem or pathway that their identifiers have in BiGG, VMH, KEGG or MetaCyc, so a group may be only a fragment of its pathway.

- CO2 + 5-Hydroxykynurenamine <=> H+ + 5-Hydroxykynurenine in the cytosol_0. 5-Hydroxykynurenamine decarboxy-lyase (EC 4.1.1.28), encoded by kb|g.32213.CDS.3886.
- L-Tryptophan + H+ => CO2 + Tryptamine in the cytosol_0. L-Tryptophan decarboxy-lyase (EC 4.1.1.105, 4.1.1.28), encoded by kb|g.32213.CDS.3886.
- H2O + NADP + 5-(2'-Formylethyl)-4,6-dihydroxypicolinate <=> NADPH + 2 H+ + 5-(2'-Carboxyethyl)-4,6-dihydroxypicolinate in the cytosol_0. rxn03366 (EC 1.2.1.-), encoded by kb|g.32213.CDS.3849.
- H2O + NAD + 5-(2'-Formylethyl)-4,6-dihydroxypicolinate <=> NADH + 2 H+ + 5-(2'-Carboxyethyl)-4,6-dihydroxypicolinate in the cytosol_0. rxn03365 (EC 1.2.1.-), encoded by kb|g.32213.CDS.3849.
- H+ + 5-Hydroxy-L-tryptophan <=> CO2 + Serotonin in the cytosol_0. 5-Hydroxy-L-tryptophan decarboxy-lyase (EC 4.1.1.28), encoded by kb|g.32213.CDS.3886.

Subsystem: Tryptophan metabolism